One subsystem of EMBL GEMs Aliivibrio salmonicida LFI1238, a genome-scale metabolic model of Aliivibrio salmonicida LFI1238: 15 reactions and 14 genes.
The model file names no subsystems; reactions are grouped by the subsystem or pathway that their identifiers have in BiGG, VMH, KEGG or MetaCyc, so a group may be only a fragment of its pathway.

reaction | equation | compartment | EC | gene rule | PMID
Dihydroxy-acid dehydratase (2,3-dihydroxy-3-methylbutanoate) | (R)-2,3-Dihydroxy-3-methylbutanoate → 3-Methyl-2-oxobutanoate + H2O | cytosol | 4.2.1.9 | WP_012548958.1 | -
2-isopropylmalate synthase | 3-Methyl-2-oxobutanoate + Acetyl-CoA + H2O → 3-Carboxy-3-hydroxy-4-methylpentanoate + CoA + H+ | cytosol | 2.3.3.13 | WP_012549204.1 | -
2-isopropylmalate hydratase | 2-Isopropylmaleate + H2O ⇌ 3-Carboxy-3-hydroxy-4-methylpentanoate | cytosol | 4.2.1.33 | WP_012549201.1 and WP_012549202.1 | -
Valine-pyruvate aminotransferase | 3-Methyl-2-oxobutanoate + L-Alanine → Pyruvate + L-Valine | cytosol | 2.6.1.66 | WP_012551365.1 | -
2-aceto-2-hydroxybutanoate synthase | 2-Oxobutanoate + H+ + Pyruvate → (S)-2-Aceto-2-hydroxybutanoate + CO2 | cytosol | 2.2.1.6 | (WP_012548959.1 and WP_083799304.1) or (WP_012551156.1 and WP_012551157.1) | -
Ketol-acid reductoisomerase (2-Acetolactate) | (S)-2-Aceto-2-hydroxybutanoate + H+ + NADPH ⇌ (R)-2,3-Dihydroxy-3-methylpentanoate + NADP+ | cytosol | 1.1.1.86 | WP_012548983.1 | -
Dihydroxy-acid dehydratase (2,3-dihydroxy-3-methylpentanoate) | (R)-2,3-Dihydroxy-3-methylpentanoate → (S)-3-Methyl-2-oxopentanoate + H2O | cytosol | 4.2.1.9 | WP_012548958.1 | -
Isoleucine transaminase | 2-Oxoglutarate + L-Isoleucine ⇌ (S)-3-Methyl-2-oxopentanoate + L-Glutamate | cytosol | 2.6.1.42 | - | -
Leucine transaminase (irreversible) | 4-Methyl-2-oxopentanoate + L-Glutamate → 2-Oxoglutarate + L-Leucine | cytosol | 2.6.1.67 | WP_012552077.1 | -
Acetolactate synthase | H+ + 2 Pyruvate → (S)-2-Acetolactate + CO2 | cytosol | 2.2.1.6 | (WP_012548959.1 and WP_083799304.1) or (WP_012551156.1 and WP_012551157.1) | -
Ketol-acid reductoisomerase (2,3-dihydroxy-3-methylbutanoate) | (R)-2,3-Dihydroxy-3-methylbutanoate + NADP+ ⇌ (S)-2-Acetolactate + H+ + NADPH | cytosol | 1.1.1.86 | WP_012548983.1 | -
3-isopropylmalate dehydrogenase | 3-Carboxy-2-hydroxy-4-methylpentanoate + NAD+ → 3-Carboxy-4-methyl-2-oxopentanoate + H+ + NADH | cytosol | 1.1.1.85 | WP_012549203.1 | -
2-Oxo-4-methyl-3-carboxypentanoate decarboxylation | 3-Carboxy-4-methyl-2-oxopentanoate + H+ → 4-Methyl-2-oxopentanoate + CO2 | cytosol | 1.1.1.85 | WP_012549203.1 (can also be spontaneous) | -
3-isopropylmalate dehydratase | 3-Carboxy-2-hydroxy-4-methylpentanoate ⇌ 2-Isopropylmaleate + H2O | cytosol | 4.2.1.33 | WP_012549201.1 and WP_012549202.1 | -
L-threonine deaminase | L-Threonine → 2-Oxobutanoate + Ammonium | cytosol | 4.3.1.19 | WP_012548957.1 or WP_012550045.1 | -

Subsystem: Valine, leucine, and isoleucine metabolism